SRR9274990.asm1 (Gibbons-Lab/2021_microbiome_course_data): Pentose and glucuronate interconversions
Organism: an organism or community that the file does not name
3 reactions and 2 genes.
The model file names no subsystems; reactions are grouped by the subsystem or pathway that their identifiers have in BiGG, VMH, KEGG or MetaCyc, so a group may be only a fragment of its pathway.

1. Alpha-N-arabinofuranosidase (ABFA)
   Alpha-L-Arabinan (3 subunits) + 2 H2O → 3 L-Arabinose  (extracellular space)
   Genes: k141_41_17

2. Arabinose reductase (ARABR), EC 1.1.1.2, 1.1.1.21
   L-Arabinose + H+ + NADPH → L Arabinitol + NADP+  (cytosol)
   Genes: k141_3_1

3. D-ribulokinase (D-ribulose) (RBK_Dr), EC 2.7.1.16, 2.7.1.47
   ATP + D-Ribulose → ADP + H+ + D-Ribulose 5-phosphate  (cytosol)

Genes: k141_41_17, k141_3_1